Organism: Drosophila melanogaster
Category: Metabolic

Steps
1. NADH + Dihydroxyacetone phosphate + Hydrogen Ion => NAD + Glycerol 3-phosphate; catalysed by Glycerol-3-phosphate dehydrogenase [NAD(+)], cytoplasmic (Gpdh)
2. Myristoleoyl-CoA + Glycerol 3-phosphate => Coenzyme A + LPA(14:1(9Z)/0:0); catalysed by BcDNA.GH07066 (mino)
3. Transport: LPA(14:1(9Z)/0:0) [Mitochondrial Outer Membrane] => LPA(14:1(9Z)/0:0) [Endoplasmic Reticulum Membrane]
4. Pentadecanoyl-CoA + LPA(14:1(9Z)/0:0) => Coenzyme A + PA(14:1(9Z)/15:0); catalysed by 1-acyl-sn-glycerol-3-phosphate acyltransferase (Agpat1)
5. Water + PA(14:1(9Z)/15:0) => DG(14:1(9Z)/15:0/0:0) + Phosphate; catalysed by Phosphatidate phosphatase (wun)
6. Eicosanoyl-CoA + DG(14:1(9Z)/15:0/0:0) => Coenzyme A + TG(14:1(9Z)/15:0/20:0); catalysed by O-acyltransferase (CG8112)

Linked pathways
Glycolysis via Dihydroxyacetone phosphate

Proteins
Putative phosphatidate phosphatase (wun, Q9V576); BcDNA.GH07066 (mino, Q9Y137); O-acyltransferase (CG8112, Q8MYW9); 1-acyl-sn-glycerol-3-phosphate acyltransferase (Agpat1, Q9VYJ4); Glycerol-3-phosphate dehydrogenase [NAD(+)], cytoplasmic (Gpdh, Q9VML0)

Metabolites
Coenzyme A; DG(14:1(9Z)/15:0/0:0); Dihydroxyacetone phosphate; Eicosanoyl-CoA; Glycerol 3-phosphate; Hydrogen Ion; LPA(14:1(9Z)/0:0); Myristoleoyl-CoA; NAD; NADH; PA(14:1(9Z)/15:0); Pentadecanoyl-CoA; Phosphate; TG(14:1(9Z)/15:0/20:0); Water

Summary
A triglyceride (TG, triacylglycerol, TAG, or triacylglyceride) is an ester derived from glycerol and three fatty acids. Triglycerides are the main constituents of body fat in humans and other animals, as well as vegetable fat (Wikipedia). De novo biosynthesis of triglycerides is also known as the phosphatidic acid pathway. All membrane-localized enzymes are coloured dark green in the image. First, dihydroxyacetone phosphate (or glycerone phosphate) from glycolysis is used by the cytoplasmic enzyme glycerol-3-phosphate dehydrogenase [NAD(+)] to synthesize sn-glycerol 3-phosphate. Second, the mitochondrial outer membrane enzyme glycerol-3-phosphate acyltransferase esterifies an acyl-group to the sn-1 position of sn-glycerol 3-phosphate to form 1-acyl-sn-glycerol 3-phosphate (lysophosphatidic acid or LPA). The next three steps are localized to the endoplasmic reticulum membrane. The enzyme 1-acyl-sn-glycerol-3-phosphate acyltransferase converts LPA into phosphatidic acid (1,2-diacyl-sn-glycerol 3-phosphate) by esterifying an acyl-group to the sn-2 position of the glycerol backbone. Next, phosphatidate phosphatase catalyzes the conversion of phosphatidic acid into diacylglycerol. Last, the enzyme diacylglycerol O-acyltransferase synthesizes triacylglycerol from diacylglycerol and a fatty acyl-CoA.

Pathway: De Novo Triacylglycerol Biosynthesis TG(14:1(9Z)/15:0/20:0) (SMP0095818, PW096841)